A KEGG organism pathway
Organism: Buchnera aphidicola TLW03 (Acyrthosiphon pisum) (Prokaryotes > Bacteria > Enterobacteria > Buchnera)
Genes are placed on KEGG's reference pathway by orthology. The organism may not use every step.

## Reaction sequence 1
Step 1: L-Aspartate => 4-Phospho-L-aspartate. ATP + L-Aspartate <=> ADP + 4-Phospho-L-aspartate (R00480, EC 2.7.2.4). Catalysed by bifunctional aspartokinase / homoserine dehydrogenase 1: thrA (CWQ_01040).
Step 2: 4-Phospho-L-aspartate => L-Aspartate 4-semialdehyde. L-Aspartate 4-semialdehyde + Orthophosphate + NADP+ <=> 4-Phospho-L-aspartate + NADPH + H+ (R02291, EC 1.2.1.11). Catalysed by aspartate-semialdehyde dehydrogenase: CWQ_02405.
Step 3: L-Aspartate 4-semialdehyde => (2S,4S)-4-Hydroxy-2,3,4,5-tetrahydrodipicolinate. L-Aspartate 4-semialdehyde + Pyruvate <=> (2S,4S)-4-Hydroxy-2,3,4,5-tetrahydrodipicolinate + H2O (R10147, EC 4.3.3.7). Catalysed by 4-hydroxy-tetrahydrodipicolinate synthase: CWQ_00490.
Step 4: (2S,4S)-4-Hydroxy-2,3,4,5-tetrahydrodipicolinate => 2,3,4,5-Tetrahydrodipicolinate. 2,3,4,5-Tetrahydrodipicolinate + NAD+ + H2O <=> (2S,4S)-4-Hydroxy-2,3,4,5-tetrahydrodipicolinate + NADH + H+ (R04198, EC 1.17.1.8). Catalysed by 4-hydroxy-tetrahydrodipicolinate reductase: CWQ_00780. Alternatively: 2,3,4,5-Tetrahydrodipicolinate + NADP+ + H2O <=> (2S,4S)-4-Hydroxy-2,3,4,5-tetrahydrodipicolinate + NADPH + H+ (R04199, EC 1.17.1.8). Catalysed by 4-hydroxy-tetrahydrodipicolinate reductase: CWQ_00780.
Step 5: 2,3,4,5-Tetrahydrodipicolinate => N-Succinyl-2-L-amino-6-oxoheptanedioate. Succinyl-CoA + 2,3,4,5-Tetrahydrodipicolinate + H2O <=> CoA + N-Succinyl-2-L-amino-6-oxoheptanedioate (R04365, EC 2.3.1.117). Catalysed by 2,3,4,5-tetrahydropyridine-2,6-dicarboxylate N-succinyltransferase: dapD (CWQ_01240).
Step 6: N-Succinyl-2-L-amino-6-oxoheptanedioate => N-Succinyl-LL-2,6-diaminoheptanedioate. N-Succinyl-LL-2,6-diaminoheptanedioate + 2-Oxoglutarate <=> N-Succinyl-2-L-amino-6-oxoheptanedioate + L-Glutamate (R04475, EC 2.6.1.17). Catalysed by acetylornithine/N-succinyldiaminopimelate aminotransferase: argD (CWQ_02850).
Step 7: N-Succinyl-LL-2,6-diaminoheptanedioate => LL-2,6-Diaminoheptanedioate. N-Succinyl-LL-2,6-diaminoheptanedioate + H2O <=> Succinate + LL-2,6-Diaminoheptanedioate (R02734, EC 3.5.1.18). Catalysed by succinyl-diaminopimelate desuccinylase: CWQ_00480.
Step 8: LL-2,6-Diaminoheptanedioate <=> meso-2,6-Diaminoheptanedioate (R02735, EC 5.1.1.7). Catalysed by diaminopimelate epimerase: dapF (CWQ_03130).
Step 9: meso-2,6-Diaminoheptanedioate => L-Lysine. meso-2,6-Diaminoheptanedioate <=> L-Lysine + CO2 (R00451, EC 4.1.1.20). Catalysed by diaminopimelate decarboxylase: CWQ_02340.

## Reaction sequence 2
Step 1: Phosphoenolpyruvate + D-Erythrose 4-phosphate => 2-Dehydro-3-deoxy-D-arabino-heptonate 7-phosphate. Phosphoenolpyruvate + D-Erythrose 4-phosphate + H2O <=> 2-Dehydro-3-deoxy-D-arabino-heptonate 7-phosphate + Orthophosphate (R01826, EC 2.5.1.54). Catalysed by 3-deoxy-7-phosphoheptulonate synthase: CWQ_00655.
Step 2: 2-Dehydro-3-deoxy-D-arabino-heptonate 7-phosphate => 3-Dehydroquinate. 2-Dehydro-3-deoxy-D-arabino-heptonate 7-phosphate <=> 3-Dehydroquinate + Orthophosphate (R03083, EC 4.2.3.4). Catalysed by 3-dehydroquinate synthase: aroB (CWQ_02870).
Step 3: 3-Dehydroquinate => 3-Dehydroshikimate. 3-Dehydroquinate <=> 3-Dehydroshikimate + H2O (R03084, EC 4.2.1.10). Catalysed by 3-dehydroquinate dehydratase II: CWQ_02155.
Step 4: 3-Dehydroshikimate => Shikimate. Shikimate + NADP+ <=> 3-Dehydroshikimate + NADPH + H+ (R02413, EC 1.1.1.25). Catalysed by shikimate dehydrogenase: aroE (CWQ_02630).
Step 5: Shikimate => Shikimate 3-phosphate. ATP + Shikimate <=> ADP + Shikimate 3-phosphate (R02412, EC 2.7.1.71). Catalysed by shikimate kinase: aroK (CWQ_02875).
Step 6: Shikimate 3-phosphate => 5-O-(1-Carboxyvinyl)-3-phosphoshikimate. Phosphoenolpyruvate + Shikimate 3-phosphate <=> Orthophosphate + 5-O-(1-Carboxyvinyl)-3-phosphoshikimate (R03460, EC 2.5.1.19). Catalysed by 3-phosphoshikimate 1-carboxyvinyltransferase: CWQ_01660.
Step 7: 5-O-(1-Carboxyvinyl)-3-phosphoshikimate => Chorismate. 5-O-(1-Carboxyvinyl)-3-phosphoshikimate <=> Chorismate + Orthophosphate (R01714, EC 4.2.3.5). Catalysed by chorismate synthase: CWQ_00495.

## Reaction sequence 3
Step 1: Glycerone phosphate <=> D-Glyceraldehyde 3-phosphate. D-Glyceraldehyde 3-phosphate <=> Glycerone phosphate (R01015, EC 5.3.1.1). Catalysed by triosephosphate isomerase (TIM): tpiA (CWQ_01635).
Step 2: D-Glyceraldehyde 3-phosphate <=> 3-Phospho-D-glyceroyl phosphate. D-Glyceraldehyde 3-phosphate + Orthophosphate + NAD+ <=> 3-Phospho-D-glyceroyl phosphate + NADH + H+ (R01061, EC 1.2.1.12). Catalysed by glyceraldehyde 3-phosphate dehydrogenase (phosphorylating): CWQ_01590.
Step 3: 3-Phospho-D-glyceroyl phosphate <=> 3-Phospho-D-glycerate. ATP + 3-Phospho-D-glycerate <=> ADP + 3-Phospho-D-glyceroyl phosphate (R01512, EC 2.7.2.3). Catalysed by phosphoglycerate kinase: pgk (CWQ_02415).
Step 4: 3-Phospho-D-glycerate <=> 2-Phospho-D-glycerate. 2-Phospho-D-glycerate <=> 3-Phospho-D-glycerate (R01518, EC 5.4.2.11). Catalysed by 2,3-bisphosphoglycerate-dependent phosphoglycerate mutase: gpmA (CWQ_01620).
Step 5: 2-Phospho-D-glycerate <=> Phosphoenolpyruvate. 2-Phospho-D-glycerate <=> Phosphoenolpyruvate + H2O (R00658, EC 4.2.1.11). Catalysed by enolase 1/2/3: eno (CWQ_02225).
Step 6: Phosphoenolpyruvate => Pyruvate. ATP + Pyruvate <=> ADP + Phosphoenolpyruvate (R00200, EC 2.7.1.40). Catalysed by pyruvate kinase: CWQ_01700.

## Reaction sequence 4
Step 1: L-Aspartate => 4-Phospho-L-aspartate. Reaction R00480 (thrA), as in step 1 of reaction sequence 1.
Step 2: 4-Phospho-L-aspartate => L-Aspartate 4-semialdehyde. Reaction R02291 (CWQ_02405), as in step 2 of reaction sequence 1.
Step 3: L-Aspartate 4-semialdehyde => L-Homoserine. L-Homoserine + NAD+ <=> L-Aspartate 4-semialdehyde + NADH + H+ (R01773, EC 1.1.1.3). Catalysed by bifunctional aspartokinase / homoserine dehydrogenase 1: thrA. Alternatively: L-Homoserine + NADP+ <=> L-Aspartate 4-semialdehyde + NADPH + H+ (R01775, EC 1.1.1.3). Catalysed by bifunctional aspartokinase / homoserine dehydrogenase 1: thrA.
Step 4: L-Homoserine => O-Phospho-L-homoserine. ATP + L-Homoserine <=> ADP + O-Phospho-L-homoserine (R01771, EC 2.7.1.39). Catalysed by homoserine kinase: CWQ_01035.
Step 5: O-Phospho-L-homoserine => L-Threonine. O-Phospho-L-homoserine + H2O <=> L-Threonine + Orthophosphate (R01466, EC 4.2.3.1). Catalysed by threonine synthase: CWQ_01030.

## Reaction sequence 5
Step 1: L-Glutamate => N-Acetyl-L-glutamate. Acetyl-CoA + L-Glutamate <=> CoA + N-Acetyl-L-glutamate (R00259, EC 2.3.1.1). Catalysed by amino-acid N-acetyltransferase: CWQ_02455.
Step 2: N-Acetyl-L-glutamate => N-Acetyl-L-glutamate 5-phosphate. ATP + N-Acetyl-L-glutamate <=> ADP + N-Acetyl-L-glutamate 5-phosphate (R02649, EC 2.7.2.8). Catalysed by acetylglutamate kinase: CWQ_00245.
Step 3: N-Acetyl-L-glutamate 5-phosphate => N-Acetyl-L-glutamate 5-semialdehyde. N-Acetyl-L-glutamate 5-semialdehyde + Orthophosphate + NADP+ <=> N-Acetyl-L-glutamate 5-phosphate + NADPH + H+ (R03443, EC 1.2.1.38). Catalysed by N-acetyl-gamma-glutamyl-phosphate reductase: argC (CWQ_00240).
Step 4: N-Acetyl-L-glutamate 5-semialdehyde => N-Acetylornithine. N-Acetylornithine + 2-Oxoglutarate <=> N-Acetyl-L-glutamate 5-semialdehyde + L-Glutamate (R02283, EC 2.6.1.11). Catalysed by acetylornithine/N-succinyldiaminopimelate aminotransferase: argD.
Step 5: N-Acetylornithine => L-Ornithine. N-Acetylornithine + H2O <=> Acetate + L-Ornithine (R00669, EC 3.5.1.16). Catalysed by acetylornithine deacetylase: CWQ_00235.

## Reaction sequence 6
Step 1: D-Fructose 6-phosphate + D-Glyceraldehyde 3-phosphate <=> D-Erythrose 4-phosphate + D-Xylulose 5-phosphate (R01067, EC 2.2.1.1). Catalysed by transketolase: CWQ_00475.
Step 2: D-Erythrose 4-phosphate + D-Fructose 6-phosphate <=> Sedoheptulose 7-phosphate + D-Glyceraldehyde 3-phosphate. Sedoheptulose 7-phosphate + D-Glyceraldehyde 3-phosphate <=> D-Erythrose 4-phosphate + D-Fructose 6-phosphate (R08575, EC 2.2.1.2). Catalysed by transaldolase: CWQ_00470.
Step 3: Sedoheptulose 7-phosphate + D-Glyceraldehyde 3-phosphate <=> D-Ribose 5-phosphate + D-Xylulose 5-phosphate (R01641, EC 2.2.1.1). Catalysed by transketolase: CWQ_00475.
Step 4: D-Xylulose 5-phosphate <=> D-Ribulose 5-phosphate. D-Ribulose 5-phosphate <=> D-Xylulose 5-phosphate (R01529, EC 5.1.3.1). Catalysed by ribulose-phosphate 3-epimerase: CWQ_02865.
Step 5: D-Ribulose 5-phosphate <=> D-Ribose 5-phosphate. D-Ribose 5-phosphate <=> D-Ribulose 5-phosphate (R01056, EC 5.3.1.6). Catalysed by ribose 5-phosphate isomerase A: CWQ_02205.

## Reaction sequence 7 (genes listed for only part of it)
Step 1: Pyruvate => (S)-2-Acetolactate. (S)-2-Acetolactate + CO2 <=> 2 Pyruvate (R00226, EC 2.2.1.6). Catalysed by acetolactate synthase I/II/III large subunit: CWQ_01225; acetolactate synthase I/III small subunit: CWQ_01220.
Step 2: (S)-2-Acetolactate <=> 3-Hydroxy-3-methyl-2-oxobutanoic acid (R05071, EC 1.1.1.86). Catalysed by ketol-acid reductoisomerase: CWQ_03170.
Step 3: 3-Hydroxy-3-methyl-2-oxobutanoic acid => (R)-2,3-Dihydroxy-3-methylbutanoate. (R)-2,3-Dihydroxy-3-methylbutanoate + NADP+ <=> 3-Hydroxy-3-methyl-2-oxobutanoic acid + NADPH + H+ (R04440, EC 1.1.1.86). Catalysed by ketol-acid reductoisomerase: CWQ_03170.
- Alternative to steps 2-3: (S)-2-Acetolactate => (R)-2,3-Dihydroxy-3-methylbutanoate. (R)-2,3-Dihydroxy-3-methylbutanoate + NADP+ <=> (S)-2-Acetolactate + NADPH + H+ (R04439, EC 1.1.1.86). Catalysed by ketol-acid reductoisomerase: CWQ_03170.
Step 4: (R)-2,3-Dihydroxy-3-methylbutanoate => 3-Methyl-2-oxobutanoic acid. (R)-2,3-Dihydroxy-3-methylbutanoate <=> 3-Methyl-2-oxobutanoic acid + H2O (R04441, EC 4.2.1.9). Catalysed by dihydroxy-acid dehydratase: CWQ_03175.
Step 5: 3-Methyl-2-oxobutanoic acid <=> L-Valine. Reaction R01214. No gene is listed for this step.
Step 6: New starting compound: 2-Oxobutanoate => (S)-2-Aceto-2-hydroxybutanoate. Pyruvate + 2-Oxobutanoate <=> (S)-2-Aceto-2-hydroxybutanoate + CO2 (R08648, EC 2.2.1.6). Catalysed by acetolactate synthase I/II/III large subunit: CWQ_01225; acetolactate synthase I/III small subunit: CWQ_01220.
Step 7: (S)-2-Aceto-2-hydroxybutanoate <=> (R)-3-Hydroxy-3-methyl-2-oxopentanoate (R05069, EC 1.1.1.86). Catalysed by ketol-acid reductoisomerase: CWQ_03170.
Step 8: (R)-3-Hydroxy-3-methyl-2-oxopentanoate => (R)-2,3-Dihydroxy-3-methylpentanoate. (R)-2,3-Dihydroxy-3-methylpentanoate + NADP+ <=> (R)-3-Hydroxy-3-methyl-2-oxopentanoate + NADPH + H+ (R05068, EC 1.1.1.86). Catalysed by ketol-acid reductoisomerase: CWQ_03170.
Step 9: (R)-2,3-Dihydroxy-3-methylpentanoate => (S)-3-Methyl-2-oxopentanoic acid. (R)-2,3-Dihydroxy-3-methylpentanoate <=> (S)-3-Methyl-2-oxopentanoic acid + H2O (R05070, EC 4.2.1.9). Catalysed by dihydroxy-acid dehydratase: CWQ_03175.
Step 10: (S)-3-Methyl-2-oxopentanoic acid <=> L-Isoleucine. Reaction R02199. No gene is listed for this step.

## Reaction sequence 8 (genes listed for only part of it)
Step 1: 5-Phospho-alpha-D-ribose 1-diphosphate => 1-(5-Phospho-D-ribosyl)-ATP. 1-(5-Phospho-D-ribosyl)-ATP + Diphosphate <=> ATP + 5-Phospho-alpha-D-ribose 1-diphosphate (R01071, EC 2.4.2.17). Catalysed by ATP phosphoribosyltransferase: hisG (CWQ_00515).
Step 2: 1-(5-Phospho-D-ribosyl)-ATP => Phosphoribosyl-AMP. 1-(5-Phospho-D-ribosyl)-ATP + H2O <=> Phosphoribosyl-AMP + Diphosphate (R04035, EC 3.6.1.31). Catalysed by phosphoribosyl-AMP cyclohydrolase / phosphoribosyl-ATP pyrophosphohydrolase: CWQ_00555.
Step 3: Phosphoribosyl-AMP => 5-(5-Phospho-D-ribosylaminoformimino)-1-(5-phosphoribosyl)-imidazole-4-carboxamide. Phosphoribosyl-AMP + H2O <=> 5-(5-Phospho-D-ribosylaminoformimino)-1-(5-phosphoribosyl)-imidazole-4-carboxamide (R04037, EC 3.5.4.19). Catalysed by phosphoribosyl-AMP cyclohydrolase / phosphoribosyl-ATP pyrophosphohydrolase: CWQ_00555.
Step 4: 5-(5-Phospho-D-ribosylaminoformimino)-1-(5-phosphoribosyl)-imidazole-4-carboxamide <=> N-(5'-Phospho-D-1'-ribulosylformimino)-5-amino-1-(5''-phospho-D-ribosyl)-4-imidazolecarboxamide (R04640, EC 5.3.1.16). Catalysed by phosphoribosylformimino-5-aminoimidazole carboxamide ribotide isomerase: CWQ_00545.
Step 5: N-(5'-Phospho-D-1'-ribulosylformimino)-5-amino-1-(5''-phospho-D-ribosyl)-4-imidazolecarboxamide => D-erythro-1-(Imidazol-4-yl)glycerol 3-phosphate. N-(5'-Phospho-D-1'-ribulosylformimino)-5-amino-1-(5''-phospho-D-ribosyl)-4-imidazolecarboxamide + L-Glutamine <=> D-erythro-1-(Imidazol-4-yl)glycerol 3-phosphate + 1-(5'-Phosphoribosyl)-5-amino-4-imidazolecarboxamide + L-Glutamate (R04558, EC 4.3.2.10). Catalysed by imidazole glycerol-phosphate synthase subunit HisF: CWQ_00550; imidazole glycerol-phosphate synthase subunit HisH: hisH (CWQ_00540).
Step 6: D-erythro-1-(Imidazol-4-yl)glycerol 3-phosphate => 3-(Imidazol-4-yl)-2-oxopropyl phosphate. D-erythro-1-(Imidazol-4-yl)glycerol 3-phosphate <=> 3-(Imidazol-4-yl)-2-oxopropyl phosphate + H2O (R03457, EC 4.2.1.19). Catalysed by imidazoleglycerol-phosphate dehydratase / histidinol-phosphatase: CWQ_00535.
Step 7: 3-(Imidazol-4-yl)-2-oxopropyl phosphate => L-Histidinol phosphate. Reaction R03243. No gene is listed for this step.
Step 8: L-Histidinol phosphate => L-Histidinol. L-Histidinol phosphate + H2O <=> L-Histidinol + Orthophosphate (R03013, EC 3.1.3.15). Catalysed by imidazoleglycerol-phosphate dehydratase / histidinol-phosphatase: CWQ_00535.
Step 9: L-Histidinol => L-Histidinal. L-Histidinol + NAD+ <=> L-Histidinal + NADH + H+ (R03012, EC 1.1.1.23). Catalysed by histidinol dehydrogenase: hisD (CWQ_00520).
Step 10: L-Histidinal => L-Histidine. L-Histidinal + H2O + NAD+ <=> L-Histidine + NADH + H+ (R01163, EC 1.1.1.23). Catalysed by histidinol dehydrogenase: hisD.

## Reaction sequence 9 (genes listed for only part of it)
Step 1: L-Glutamate => N-Acetyl-L-glutamate. Reaction R00259 (CWQ_02455), as in step 1 of reaction sequence 5.
Step 2: N-Acetyl-L-glutamate => N-Acetyl-L-glutamate 5-phosphate. Reaction R02649 (CWQ_00245), as in step 2 of reaction sequence 5.
Step 3: N-Acetyl-L-glutamate 5-phosphate => N-Acetyl-L-glutamate 5-semialdehyde. Reaction R03443 (argC), as in step 3 of reaction sequence 5.
Step 4: N-Acetyl-L-glutamate 5-semialdehyde => N-Acetylornithine. Reaction R02283 (argD), as in step 4 of reaction sequence 5.
Step 5: N-Acetylornithine + Carbamoyl phosphate => N-Acetyl-L-citrulline. Reaction R07245. No gene is listed for this step.
Step 6: N-Acetyl-L-citrulline => L-Citrulline. N-Acetyl-L-citrulline + H2O <=> Acetate + L-Citrulline (R09107, EC 3.5.1.16). Catalysed by acetylornithine deacetylase: CWQ_00235.
Step 7: L-Citrulline + L-Aspartate => N-(L-Arginino)succinate. ATP + L-Citrulline + L-Aspartate <=> AMP + Diphosphate + N-(L-Arginino)succinate (R01954, EC 6.3.4.5). Catalysed by argininosuccinate synthase: CWQ_00250.
Step 8: N-(L-Arginino)succinate => L-Arginine + Fumarate. N-(L-Arginino)succinate <=> Fumarate + L-Arginine (R01086, EC 4.3.2.1). Catalysed by argininosuccinate lyase: CWQ_00255.

## Reaction sequence 10 (genes listed for only part of it)
Step 1: D-Ribulose 5-phosphate + Formaldehyde <=> D-arabino-Hex-3-ulose 6-phosphate. Reaction R05338. No gene is listed for this step.
Step 2: D-arabino-Hex-3-ulose 6-phosphate <=> D-Fructose 6-phosphate. Reaction R05339. No gene is listed for this step.
Step 3: D-Fructose 6-phosphate <=> D-Fructose 1,6-bisphosphate. ATP + D-Fructose 6-phosphate <=> ADP + D-Fructose 1,6-bisphosphate (R00756, EC 2.7.1.11). Catalysed by 6-phosphofructokinase 1: CWQ_01625.
Step 4: D-Fructose 1,6-bisphosphate <=> D-Glyceraldehyde 3-phosphate. D-Fructose 1,6-bisphosphate <=> Glycerone phosphate + D-Glyceraldehyde 3-phosphate (R01068, EC 4.1.2.13). Catalysed by fructose-bisphosphate aldolase, class II: CWQ_02420.

## Further reactions
- L-Homocysteine => L-Methionine. 5-Methyltetrahydropteroyltri-L-glutamate + L-Homocysteine <=> Tetrahydropteroyltri-L-glutamate + L-Methionine (R04405, EC 2.1.1.14). Catalysed by 5-methyltetrahydropteroyltriglutamate--homocysteine methyltransferase: CWQ_00160.
- L-Methionine => S-Adenosyl-L-methionine. Orthophosphate + Diphosphate + S-Adenosyl-L-methionine <=> ATP + L-Methionine + H2O (R00177, EC 2.5.1.6). Catalysed by S-adenosylmethionine synthetase: CWQ_02190.
- S-Adenosyl-L-homocysteine => S-Ribosyl-L-homocysteine. S-Adenosyl-L-homocysteine + H2O <=> S-Ribosyl-L-homocysteine + Adenine (R00194, EC 3.2.2.9). Catalysed by adenosylhomocysteine nucleosidase: CWQ_01130.
- Anthranilate => N-(5-Phospho-D-ribosyl)anthranilate. N-(5-Phospho-D-ribosyl)anthranilate + Diphosphate <=> Anthranilate + 5-Phospho-alpha-D-ribose 1-diphosphate (R01073, EC 2.4.2.18). Catalysed by anthranilate phosphoribosyltransferase: trpD (CWQ_01495).
- Indoleglycerol phosphate => L-Tryptophan. L-Serine + Indoleglycerol phosphate <=> L-Tryptophan + D-Glyceraldehyde 3-phosphate + H2O (R02722, EC 4.2.1.20). Catalysed by tryptophan synthase alpha chain: trpA (CWQ_01475); tryptophan synthase beta chain: CWQ_01480.
- 3-Phosphonooxypyruvate <=> O-Phospho-L-serine. O-Phospho-L-serine + 2-Oxoglutarate <=> 3-Phosphonooxypyruvate + L-Glutamate (R04173, EC 2.6.1.52). Catalysed by phosphoserine aminotransferase: CWQ_01665.
- Chorismate <=> Prephenate (R01715, EC 5.4.99.5). Catalysed by chorismate mutase / prephenate dehydratase: CWQ_02110.
- Prephenate => Phenylpyruvate. Prephenate <=> Phenylpyruvate + H2O + CO2 (R01373, EC 4.2.1.51). Catalysed by chorismate mutase / prephenate dehydratase: CWQ_02110.
- L-Arogenate => L-Phenylalanine. L-Arogenate <=> L-Phenylalanine + H2O + CO2 (R00691, EC 4.2.1.51). Catalysed by chorismate mutase / prephenate dehydratase: CWQ_02110.
- L-Serine => O-Acetyl-L-serine. L-Serine + Acetyl-CoA <=> O-Acetyl-L-serine + CoA (R00586, EC 2.3.1.30). Catalysed by serine O-acetyltransferase: CWQ_00270.
- D-Ribose 5-phosphate => 5-Phospho-alpha-D-ribose 1-diphosphate. ATP + D-Ribose 5-phosphate <=> AMP + 5-Phospho-alpha-D-ribose 1-diphosphate (R01049, EC 2.7.6.1). Catalysed by ribose-phosphate pyrophosphokinase: CWQ_00895.
- Glycine <=> L-Serine. 5,10-Methylenetetrahydrofolate + Glycine + H2O <=> Tetrahydrofolate + L-Serine (R00945, EC 2.1.2.1). Catalysed by glycine hydroxymethyltransferase: glyA (CWQ_01540).
- L-Histidinol => L-Histidine. L-Histidinol + 2 NAD+ + H2O <=> L-Histidine + 2 NADH + 2 H+ (R01158, EC 1.1.1.23). Catalysed by histidinol dehydrogenase: hisD.

This pathway is Biosynthesis of amino acids - Buchnera aphidicola TLW03 (Acyrthosiphon pisum).
KEGG pathway bup01230
Class: Pathway map

## Modules complete in this genome
- Shikimate pathway, phosphoenolpyruvate + erythrose-4P => chorismate (M00022)
- Ornithine biosynthesis, glutamate => ornithine (M00028)
- Glycolysis, core module involving three-carbon compounds (M00002)
- PRPP biosynthesis, ribose-5P => PRPP (M00005)
- Pentose phosphate pathway, non-oxidative phase, fructose-6P => ribose-5P (M00007)
- Lysine biosynthesis, succinyl-DAP pathway, aspartate => lysine (M00016)
- Threonine biosynthesis, aspartate => homoserine => threonine (M00018)
